One subsystem of iCN718 strain model 470.2675, a genome-scale metabolic model of Acinetobacter baumannii strain 470.2675: 17 reactions and 30 genes.

- D-Glucose (glc__bD_c) <=> D-Glucose (glc__D_c) in the cytosol. Aldose 1-epimerase (glucose), encoded by ABAYE2829.
- D-Glucose 1-phosphate <=> D-Glucose 6-phosphate in the cytosol. Phosphoglucomutase (EC 5.4.2.2, 5.4.2.5, 5.4.2.8), encoded by ABAYE2928 or ABAYE3800.
- D-Glucose 6-phosphate <=> Beta D glucose 6 phosphate C6H11O9P in the cytosol. Glucose 6 phosphate isomerase (EC 5.1.3.15, 5.3.1.9), encoded by ABAYE3801.
- Beta D glucose 6 phosphate C6H11O9P <=> D-Fructose 6-phosphate in the cytosol. Glucose 6 phosphate isomerase (EC 5.3.1.9), encoded by ABAYE3801.
- D-Glucose 6-phosphate <=> D-Fructose 6-phosphate in the cytosol. Glucose-6-phosphate isomerase (EC 5.3.1.9), encoded by ABAYE3801.
- D-Fructose 1,6-bisphosphate + H2O => D-Fructose 6-phosphate + Phosphate in the cytosol. Fructose-bisphosphatase (EC 3.1.3.11), encoded by ABAYE0899.
- D-Fructose 1,6-bisphosphate <=> Dihydroxyacetone phosphate + Glyceraldehyde 3-phosphate in the cytosol. Fructose-bisphosphate aldolase (EC 4.1.2.13), encoded by ABAYE2088.
- Dihydroxyacetone phosphate <=> Glyceraldehyde 3-phosphate in the cytosol. Triose-phosphate isomerase (EC 5.3.1.1), encoded by ABAYE3443.
- Glyceraldehyde 3-phosphate + NAD+ + Phosphate <=> 3-Phospho-D-glyceroyl phosphate + H+ + NADH in the cytosol. Glyceraldehyde-3-phosphate dehydrogenase (EC 1.2.1.12, 1.2.1.59), encoded by ABAYE0958.
- 3-Phospho-D-glycerate + ATP C10H12N5O13P3 <=> 3-Phospho-D-glyceroyl phosphate + ADP C10H12N5O10P2 in the cytosol. Phosphoglycerate kinase (EC 2.7.2.3), encoded by ABAYE2090.
- D-Glycerate 2-phosphate <=> 3-Phospho-D-glycerate in the cytosol. Phosphoglycerate mutase (EC 5.4.2.1, 5.4.2.11, 5.4.2.12), encoded by ABAYE3537.
- D-Glycerate 2-phosphate <=> H2O + Phosphoenolpyruvate in the cytosol. Enolase (EC 4.2.1.11), encoded by ABAYE1669.
- Ethanol + NAD+ <=> Acetaldehyde + H+ + NADH in the cytosol. Alcohol dehydrogenase (ethanol) (EC 1.1.1.1, 1.1.1.71), encoded by ABAYE0763 or ABAYE1463 or ABAYE1522 or ABAYE1861 or p2ABAYE0004 or p3ABAYE0020 or p3ABAYE0024.
- Acetaldehyde + H2O + NAD+ => Acetate + 2 H+ + NADH in the cytosol. Aldehyde dehydrogenase (acetaldehyde, NAD) (EC 1.2.1.3, 1.2.1.5), encoded by ABAYE1028 or ABAYE1460 or ABAYE2333 or ABAYE2837.
- Acetate + ATP C10H12N5O13P3 + CoA <=> Acetyl-CoA + AMP C10H12N5O7P + Diphosphate in the cytosol. Acetyl-CoA synthetase (EC 6.2.1.1), encoded by ABAYE0179 or ABAYE1413 or ABAYE3766.
- S-Acetyldihydrolipoamide + CoA <=> Acetyl-CoA + Dihydrolipoamide C8H17NOS2 in the cytosol. Pyruvate dehydrogenase (dihydrolipoamide) reversible (EC 2.3.1.12, 2.3.1.168), encoded by ABAYE0158 or ABAYE1946.
- Dihydrolipoamide C8H17NOS2 + NAD+ => H+ + Lipoamide C8H15NOS2 + NADH in the cytosol. Pyruvate dehydrogenase (dihydrolipoamide dehydrogenase) reversible (EC 1.8.1, 1.8.1.4), encoded by ABAYE0505 or ABAYE0782 or ABAYE1945.

Subsystem: Glycolysis/ Gluconeogenesis